One subsystem of Path2Models BMID000000141555, a genome-scale metabolic model of Staphylococcus aureus (strain MRSA252): 6 reactions and 9 genes.
The model assigns no subsystems; reactions are grouped by the KEGG pathway of their KEGG reaction, so a group may be only a fragment of its pathway. Arrows are two-way because the pipeline did not curate directions.

1. R03898, EC 4.2.1.35
   H2O + citraconate(2-) <-> D-erythro-3-methylmalate(2-)  (intracellular)
   Genes: SAR2146 or SAR2147

2. (2R,3S)-3-methylmalate:NAD+ oxidoreductase, EC 1.1.1.85, 1.1.1.n5
   NADH(2-) + CO(2) + 2-oxobutanoate <-> D-erythro-3-methylmalate(2-) + NAD(+)  (intracellular)
   Genes: SAR2145

3. (R)-2-Methylmalate hydro-lyase, EC 4.2.1.35
   H2O + citraconate(2-) <-> D-citramalate(2-)  (intracellular)
   Genes: SAR2146 or SAR2147

4. pyruvate:pyruvate acetaldehydetransferase (decarboxylating), EC 2.2.1.6, 4.1.3.18
   H(+) + 2 pyruvate <-> CO(2) + 2-acetyllactate  (intracellular)
   Genes: SAR2141 or SAR2297

5. 2-Acetolactate carboxy-lyase, EC 4.1.1.5
   H(+) + 2-acetyllactate <-> CO(2) + (R)-acetoin  (intracellular)
   Genes: SAR2296 or SAR2679

6. Itaconate:CoA ligase (ADP-forming), EC 6.2.1.5
   CoA + itaconate(2-) + ATP <-> itaconyl-CoA(5-) + ADP + phosphate  (intracellular)
   Genes: SAR1221 or SAR1222

Subsystem: C5-Branched dibasic acid metabolism